AGORA2 Streptococcus pneumoniae SP18 BS74: Vitamin B2 metabolism
Organism: Streptococcus pneumoniae SP18 BS74
11 reactions and 11 genes.

1. 3,4-Dihydroxy-2-butanone-4-phosphate synthase, EC 4.1.99.12
   D-ribulose 5-phosphate(2-) -> 3,4-dihydroxy-2-butanone 4-phosphate + Formate + H+  (cytosol)
   Genes: 406561.5.339_6.peg
   MetaNetX MNXR26412

2. riboflavin synthase, EC 2.5.1.9
   4-(1-D-Ribitylamino)-5-aminouracil + 3,4-dihydroxy-2-butanone 4-phosphate -> 6,7-Dimethyl-8-(1-D-ribityl)lumazine + 2 H2O + phosphate  (cytosol)
   Genes: 406561.5.338_8.peg
   MetaNetX MNXR82301

3. riboflavin synthase, EC 2.5.1.9
   2 6,7-Dimethyl-8-(1-D-ribityl)lumazine -> 4-(1-D-Ribitylamino)-5-aminouracil + Riboflavin  (cytosol)
   Genes: 406561.5.340_10.peg
   MetaNetX MNXR84099

4. Riboflavin Kinase, EC 2.7.1.26
   ATP + Riboflavin -> ADP + FMN + H+  (cytosol)
   Genes: 406561.5."598_17_19.peg or 406561.5.599_17_19".peg
   KEGG R00549; MetaNetX MNXR103429

5. FMN Adenylyltransferase, EC 2.7.7.2
   ATP + FMN + H+ -> FAD + Diphosphate  (cytosol)
   Genes: 406561.5."598_17_19.peg or 406561.5.599_17_19".peg
   Rhea 17240; KEGG R00161; MetaNetX MNXR95501

6. diaminohydroxyphosphoribosylaminopryrimidine deaminase (25drapp), EC 3.5.4.26
   2,5-Diamino-6-(ribosylamino)-4-(3H)-pyrimidinone 5-phosphate + H2O + H+ -> 5-Amino-6-(5-phosphoribosylamino)uracil + Ammonium  (cytosol)
   Genes: 406561.5.341_2_5.peg

7. 5-amino-6-(5-phosphoribosylamino)uracil reductase, EC 1.1.1.193
   5-Amino-6-(5-phosphoribosylamino)uracil + H+ + NADPH -> 5-Amino-6-(5-phosphoribitylamino)uracil + NADP+  (cytosol)
   Genes: 406561.5.341_2_5.peg
   MetaNetX MNXR745

8. Ferroxidase, EC 1.16.3.1
   4 Fe2+ + 4 H+ + O2 -> 4 Fe3+ + 2 H2O  (cytosol)
   Genes: CGSSP18BS74_RS22695 or CGSSP18BS74_RS21200
   MetaNetX MNXR2250

9. GTP cyclohydrolase II, EC 3.5.4.25
   GTP + 3 H2O -> 2,5-Diamino-6-hydroxy-4-(5-phosphoribosylamino)-pyrimidine + Formate + 2 H+ + Diphosphate  (cytosol)
   Genes: 406561.5.339_6.peg
   MetaNetX MNXR2835

10. diaminohydroxyphosphoribosylaminopyrimidine deaminase, EC 3.5.4.26
   2,5-Diamino-6-hydroxy-4-(5-phosphoribosylamino)-pyrimidine + H2O + H+ -> 5-Amino-6-(5-phosphoribosylamino)uracil + Ammonium  (cytosol)
   Genes: CGSSP18BS74_RS14365 and CGSSP18BS74_RS14365
   MetaNetX MNXR82287

11. GTP diphosphokinase, EC 2.7.6.5
   ATP + GTP -> AMP + Guanosine 3-diphosphate 5-triphosphate + H+  (cytosol)
   Genes: CGSSP18BS74_RS17805 or CGSSP18BS74_RS15665
   MetaNetX MNXR69192